EMBL GEMs Bifidobacterium bifidum PRL2010: Vitamins and Cofactor Biosynthesis
Organism: Bifidobacterium bifidum PRL2010
4 reactions and 2 genes.
The model file names no subsystems; reactions are grouped by the subsystem or pathway that their identifiers have in BiGG, VMH, KEGG or MetaCyc, so a group may be only a fragment of its pathway.

reaction | equation | compartment | EC | gene rule | PMID
Hydroxymethylpyrimidine kinase (CTP) | 4-Amino-5-hydroxymethyl-2-methylpyrimidine + CTP -> 4-Amino-2-methyl-5-phosphomethylpyrimidine + CDP + H+ | cytosol | - | YP_003970621.1 | -
Hydroxymethylpyrimidine kinase (UTP) | 4-Amino-5-hydroxymethyl-2-methylpyrimidine + UTP -> 4-Amino-2-methyl-5-phosphomethylpyrimidine + H+ + UDP | cytosol | - | YP_003970621.1 | -
Hydroxymethylpyrimidine kinase (GTP) | 4-Amino-5-hydroxymethyl-2-methylpyrimidine + GTP -> 4-Amino-2-methyl-5-phosphomethylpyrimidine + GDP + H+ | cytosol | - | YP_003970621.1 | -
2C-methyl-D-erythritol 2,4 cyclodiphosphate dehydratase | 2-C-methyl-D-erythritol 2,4-cyclodiphosphate + H+ + Ferredoxin (reduced form 4:2) -> 1-hydroxy-2-methyl-2-(E)-butenyl 4-diphosphate + H2O + Ferredoxin (oxidized form 4:2) | cytosol | - | YP_003970645.1 | -

Genes: YP_003970621.1, YP_003970645.1